GCF_964250425.1 (pascalaldo/bigg_models_data): Pyruvate metabolism
Organism: an organism or community that the file does not name
13 reactions and 26 genes.
The model file names no subsystems; reactions are grouped by the subsystem or pathway that their identifiers have in BiGG, VMH, KEGG or MetaCyc, so a group may be only a fragment of its pathway.

1. Acetate kinase (ACKr), EC 2.7.2.1, 2.7.2.15
   Acetate + ATP <-> Acetyl phosphate + ADP  (cytosol)
   Genes: CLOINNGCF_964250425_15500

2. Phosphotransacetylase (PTAr), EC 2.3.1.8
   Acetyl-CoA + Phosphate <-> Acetyl phosphate + Coenzyme A  (cytosol)
   Genes: CLOINNGCF_964250425_03670

3. Lactate racemase (LacR), EC 5.1.2.1
   L-Lactate <-> D-Lactate  (cytosol)
   Genes: CLOINNGCF_964250425_07380

4. D-lactate dehydrogenase (LDH_D), EC 1.1.1.28
   D-Lactate + Nicotinamide adenine dinucleotide <-> H+ + Nicotinamide adenine dinucleotide - reduced + Pyruvate  (cytosol)
   Genes: CLOINNGCF_964250425_00875 or CLOINNGCF_964250425_13290

5. Pyruvate formate lyase (PFL), EC 2.3.1.54
   Coenzyme A + Pyruvate -> Acetyl-CoA + Formate  (cytosol)
   Genes: CLOINNGCF_964250425_11255 or CLOINNGCF_964250425_11260 or CLOINNGCF_964250425_16305 or (CLOINNGCF_964250425_03360 and CLOINNGCF_964250425_16300) or (CLOINNGCF_964250425_03475 and CLOINNGCF_964250425_08800) or (CLOINNGCF_964250425_03480 and CLOINNGCF_964250425_16300) or (CLOINNGCF_964250425_19370 and CLOINNGCF_964250425_19375)

6. Acetaldehyde dehydrogenase (acetylating) (ACALD), EC 1.2.1.10
   Acetaldehyde + Coenzyme A + Nicotinamide adenine dinucleotide <-> Acetyl-CoA + H+ + Nicotinamide adenine dinucleotide - reduced  (cytosol)
   Genes: CLOINNGCF_964250425_04450 or CLOINNGCF_964250425_06690

7. Sodium transport out via ABC system (NAabcO), EC 3.6.3.15, 3.6.3.7
   ATP [cytosol] + H2O [cytosol] + Sodium [cytosol] -> ADP [cytosol] + H+ [cytosol] + Sodium [extracellular space] + Phosphate [cytosol]
   Genes: CLOINNGCF_964250425_18150 or (CLOINNGCF_964250425_20235 and CLOINNGCF_964250425_20240 and CLOINNGCF_964250425_20245)

8. Oxaloacetate decarboxylase (OAADC), EC 1.1.1.38, 1.1.1.40, 4.1.1.3
   H+ + Oxaloacetate -> CO2 + Pyruvate  (cytosol)
   Genes: CLOINNGCF_964250425_21925

9. PANO
   H2O + Methylglyoxal + Nicotinamide adenine dinucleotide -> 2 H+ + Nicotinamide adenine dinucleotide - reduced + Pyruvate  (cytosol)
   Genes: CLOINNGCF_964250425_14630

10. Alcohol dehydrogenase  reverse rxn  acetaldehyde   ethanol (ALCD2ir), EC 1.1.1.1, 1.1.1.71
   Acetaldehyde + H+ + Nicotinamide adenine dinucleotide - reduced <-> Ethanol + Nicotinamide adenine dinucleotide  (cytosol)
   Genes: CLOINNGCF_964250425_04450

11. Alcohol dehydrogenase (ethanol) (ALCD2x), EC 1.1.1.1, 1.1.1.71
   Ethanol + Nicotinamide adenine dinucleotide <-> Acetaldehyde + H+ + Nicotinamide adenine dinucleotide - reduced  (cytosol)
   Genes: CLOINNGCF_964250425_06690

12. MLG
   Reduced glutathione + H+ + Methylglyoxal -> S-lactoyl-glutathione  (cytosol)
   Genes: CLOINNGCF_964250425_09750 or CLOINNGCF_964250425_10555

13. SLGH
   H2O + S-lactoyl-glutathione -> Reduced glutathione + 2 H+ + D-Lactate  (cytosol)
   Genes: CLOINNGCF_964250425_01695